Reactions with no subsystem in an organism or community that the file does not name (part 1 of 2)
Subsystem of model_delbrueckii (saranicolesousa/S4WC), a genome-scale metabolic model of an organism or community that the file does not name. It holds 446 reactions and 156 genes.

1. (1.14.13.-)
   2-hexaprenyl-6-methoxyphenol + dioxygen → 2-Hexaprenyl-6-methoxy-1,4-benzoquinone + water  (mitochondrion)

2. Carbon-monoxide:oxygen oxidoreductase (1.2.2.4)
   carbon monoxide + water + dioxygen → carbon dioxide + hydrogen peroxide  (cytosol)

3. acyl-[acyl-carrier protein]:NADP+ oxidoreductase (1.3.1.10)
   (2E)-glutarate-methylester-[acp] + NADPH(4-) + H+ → glutarate-methylester-[acp] + NADP(3-)  (cytosol)

4. beta-ketoacyl-[acyl-carrier-protein] synthase I (2.3.1.41), EC 2.3.1.85, 2.3.1.86, 2.3.1.179, 2.3.1.-
   glutarate-methylester-[acp] + malonyl-[acp] → 3-ketopimelate-methylester-[acp] + holo-[acp] + carbon dioxide  (cytosol)
   Genes: CCE94060

5. acyl-[acyl-carrier protein]:NADP+ oxidoreductase (1.3.1.10)
   (2E)-pimelate-methylester-[acp] + NADPH(4-) + H+ → pimelate-methylester-[acp] + NADP(3-)  (cytosol)

6. enoyl-[acyl-carrier-protein] reductase (NADPH) (1.3.1.10|1.3.1.39|1.3.1.104)
   NADPH(4-) + (2E)-decenoyl-[acp] → H+ + NADP(3-) + decanoyl-[acp]  (cytosol)
   Genes: CCE90361

7. enoyl-[acyl-carrier-protein] reductase (NADPH) (1.3.1.10|1.3.1.39|1.3.1.104)
   NADPH(4-) + (2E)-hexadecenoyl-[acp] → H+ + NADP(3-) + palmitoyl-[acp]  (cytosol)
   Genes: CCE90361

8. beta-ketoacyl synthetase (2.3.1.41), EC 2.3.1.85, 2.3.1.86, 2.3.1.179, 2.3.1.-
   palmitoyl-[acp] + malonyl-[acp] → 3-oxo-stearoyl-[acp] + holo-[acp] + carbon dioxide + H+  (cytosol)
   Genes: CCE94060

9. enoyl-[acyl-carrier-protein] reductase (NADPH) (1.3.1.10|1.3.1.39|1.3.1.104)
   NADPH(4-) + (2E)-octadecenoyl-[acp] → H+ + NADP(3-) + stearoyl-[acp]  (cytosol)
   Genes: CCE90361

10. enoyl-[acyl-carrier-protein] reductase (NADPH) (1.3.1.10|1.3.1.39|1.3.1.104)
   NADPH(4-) + (2E)-tetradecenoyl-[acp] → H+ + NADP(3-) + tetradecanoyl-[acp]  (cytosol)
   Genes: CCE90361

11. enoyl-[acyl-carrier-protein] reductase (NADPH) (1.3.1.10|1.3.1.39|1.3.1.104)
   NADPH(4-) + (2E)-hexenoyl-[acp] → H+ + hexanoyl-[acp] + NADP(3-)  (cytosol)
   Genes: CCE90361

12. beta-ketoacyl synthetase (2.3.1.41), EC 2.3.1.85, 2.3.1.86, 2.3.1.179, 2.3.1.-
   hexanoyl-[acp] + malonyl-[acp] + H+ → 3-oxo-octanoyl-[acp] + holo-[acp] + carbon dioxide  (cytosol)
   Genes: CCE94060

13. enoyl-[acyl-carrier-protein] reductase (NADPH) (1.3.1.10|1.3.1.39|1.3.1.104)
   NADPH(4-) + (2E)-octenoyl-[acp] → H+ + NADP(3-) + octanoyl-[acp]  (cytosol)
   Genes: CCE90361

14. beta-ketoacyl synthetase (2.3.1.41), EC 2.3.1.85, 2.3.1.86, 2.3.1.179, 2.3.1.-
   octanoyl-[acp] + malonyl-[acp] + H+ → 3-oxo-decanoyl-[acp] + holo-[acp] + carbon dioxide  (cytosol)
   Genes: CCE94060

15. enoyl-[acyl-carrier-protein] reductase (NADPH) (1.3.1.10|1.3.1.39|1.3.1.104)
   (2E)-butenoyl-[acp] + NADPH(4-) → butyryl-[acp] + H+ + NADP(3-)  (cytosol)
   Genes: CCE90361

16. 2.4-dienoyl-CoA reductase (NADPH) (1.3.1.34)
   (2E,4Z,8Z)-tetradecatrienoyl-CoA + NADPH(4-) + H+ → (3E,8Z)-tetradecadienoyl-CoA + NADP(3-)  (peroxisome)
   Genes: CCE89421

17. 2.4-dienoyl-CoA reductase (NADPH) (1.3.1.34)
   (2E,4Z,8Z,11Z)-tetradecatetraenoyl-CoA + NADPH(4-) + H+ → (3E,8Z,11Z)-tetradecatrienoyl-CoA + NADP(3-)  (peroxisome)
   Genes: CCE89421

18. acyl-CoA oxidase (1.3.3.6)
   (7Z,10Z,13Z)-hexadecatrienoyl-CoA + dioxygen → (2E,7Z,10Z,13Z)-hexadecatetraenoyl-CoA + hydrogen peroxide + 2 H+  (peroxisome)
   Genes: CCE92166

19. acyl-CoA oxidase (1.3.3.6)
   (5Z,8Z,11Z)-tetradecatrienoyl-CoA + dioxygen → (2E,5Z,8Z,11Z)-tetradecatetraenoyl-CoA + hydrogen peroxide + 2 H+  (peroxisome)
   Genes: CCE92166

20. acyl-CoA oxidase (1.3.3.6)
   (4Z,7Z)-decadienoyl-CoA + dioxygen → (2E,4Z,7Z)-decatrienoyl-CoA + hydrogen peroxide + 2 H+  (peroxisome)
   Genes: CCE92166

21. 2.4-dienoyl-CoA reductase (NADPH) (1.3.1.34)
   (2E,4Z,7Z)-decatrienoyl-CoA + NADPH(4-) + H+ → (3E,7Z)-decadienoyl-CoA + NADP(3-)  (peroxisome)
   Genes: CCE89421

22. acyl-CoA oxidase (1.3.3.6)
   (5Z)-octenoyl-CoA + dioxygen → (2E,5Z)-octadienoyl-CoA + hydrogen peroxide  (peroxisome)
   Genes: CCE92166

23. acyl-CoA oxidase (1.3.3.6)
   (7Z,10Z)-hexadecadienoyl-CoA + dioxygen → (2E,7Z,10Z)-hexadecatrienoyl-CoA + hydrogen peroxide + 2 H+  (peroxisome)
   Genes: CCE92166

24. acyl-CoA oxidase (1.3.3.6)
   (5Z,8Z)-tetradecadienoyl-CoA + dioxygen → (2E,5Z,8Z)-tetradecatrienoyl-CoA + hydrogen peroxide + 2 H+  (peroxisome)
   Genes: CCE92166

25. acyl-CoA oxidase (1.3.3.6)
   (6Z)-dodecenoyl-CoA + dioxygen + 2 H+ → (2E,6Z)-dodecadienoyl-CoA + hydrogen peroxide  (peroxisome)
   Genes: CCE92166

26. acyl-CoA oxidase (1.3.3.6)
   (6Z,9Z)-dodecadienoyl-CoA + dioxygen + 2 H+ → (2E,6Z,9Z)-dodecatrienoyl-CoA + hydrogen peroxide  (peroxisome)
   Genes: CCE92166

27. acyl-CoA oxidase (1.3.3.6)
   (4Z)-decenoyl-CoA + dioxygen → (2E,4Z)-decadienoyl-CoA + hydrogen peroxide  (peroxisome)
   Genes: CCE92166

28. 2.4-dienoyl-CoA reductase (NADPH) (1.3.1.34)
   (2E,4Z)-decadienoyl-CoA + NADPH(4-) + H+ → (3E)-decenoyl-CoA + NADP(3-)  (peroxisome)
   Genes: CCE89421

29. acyl-CoA oxidase (1.3.3.6)
   (5Z)-dodecenoyl-CoA + dioxygen → (2E,5Z)-dodecadienoyl-CoA + hydrogen peroxide + 2 H+  (peroxisome)
   Genes: CCE92166

30. acyl-CoA oxidase (1.3.3.6)
   (7Z)-tetradecenoyl-CoA + 2 H+ + dioxygen → (2E,7Z)-tetradecadienoyl-CoA + hydrogen peroxide  (peroxisome)
   Genes: CCE92166

31. acyl-CoA oxidase (1.3.3.6)
   decanoyl-CoA + dioxygen → (2E)-decenoyl-CoA + hydrogen peroxide  (peroxisome)
   Genes: CCE92166

32. acyl-CoA oxidase (1.3.3.6)
   dodecanoyl-CoA + dioxygen → (2E)-dodecenoyl-CoA + hydrogen peroxide + 2 H+  (peroxisome)
   Genes: CCE92166

33. acyl-CoA oxidase (1.3.3.6)
   dioxygen + myristoyl-CoA(4-) → hydrogen peroxide + (2E)-tetradecenoyl-CoA  (peroxisome)
   Genes: CCE92166

34. acyl-CoA oxidase (1.3.3.6)
   octanoyl-CoA(4-) + dioxygen → (2E)-octenoyl-CoA + hydrogen peroxide  (peroxisome)
   Genes: CCE92166

35. acyl-CoA oxidase (1.3.3.6)
   butyryl-CoA(4-) + dioxygen → (2E)-crotonoyl-CoA + hydrogen peroxide  (peroxisome)
   Genes: CCE92166

36. acyl-CoA oxidase (1.3.3.6)
   (7Z)-hexadecenoyl-CoA + dioxygen → (2E,7Z)-hexadecadienoyl-CoA + hydrogen peroxide + 2 H+  (peroxisome)
   Genes: CCE92166

37. acyl-CoA oxidase (1.3.3.6)
   (5Z)-tetradecenoyl-CoA + dioxygen → (2E,5Z)-tetradecadienoyl-CoA + hydrogen peroxide + 2 H+  (peroxisome)
   Genes: CCE92166

38. beta-ketoacyl-[acyl-carrier-protein] synthase I (2.3.1.41), EC 2.3.1.85, 2.3.1.86, 2.3.1.179, 2.3.1.-
   malonate-methylester-[acp] + malonyl-[acp] → holo-[acp] + 3-ketoglutarate-methylester-[acp]  (cytosol)
   Genes: CCE94060

39. mannosyl transferase (2.4.1.-)
   dolichyl D-mannosyl phosphate + H+ → dolichyl phosphate + (1->4)-beta-D-mannan  (cytosol)

40. artificial
   6.1736 (1->4)-beta-D-mannan → mannan 1 g  (cytosol)

41. BIOMASS reaction
   0.253 (1->3)-beta-D-glucan 1 g [cytosol] + 0.048 ash 1 g [cytosol] + 60 ATP(4-) [cytosol] + 0.01 chitin 1 g [cytosol] + 0.005 DNA 1 g [cytosol] + 0.1 glycogen 1 g [cytosol] + 60 water [cytosol] + 0.07 mannan 1 g [cytosol] + 0.04 phospholipid 1 g [cytosol] + 0.4 protein [cytosol] + 0.058 RNA 1 g [cytosol] + 0.001 sterol [endoplasmic reticulum] + 0.015 Trehalose 1 g [cytosol] + 0.0001 ferricytochrome c [cytosol] + 0.0001 ferrocytochrome c [cytosol] + 0.0001 retinoate [cytosol] + 0.0001 thiamine(+) triphosphate(4-) [cytosol] + 0.0001 riboflavin(1-) [cytosol] + 0.0001 biotinate [cytosol] + 0.0001 ubiquinone-6 [mitochondrion] + 0.0001 coenzyme A(4-) [cytosol] + 0.0001 (6S)-5,6,7,8-tetrahydrofolate [cytosol] → 60 ADP(3-) [cytosol] + biomass 1 gDCW [cytosol] + 60 H+ [cytosol] + 60 hydrogenphosphate [cytosol]

42. (2.4.1.11)
   water + UDP-D-glucose(2-) → Glycogen C6H10O5 + H+ + UDP(3-)  (cytosol)
   Genes: CCE90760

43. (2.4.1.1)
   Glycogen C6H10O5 + hydrogenphosphate → alpha-D-glucose 1-phosphate(2-)  (cytosol)
   Genes: CCE92162

44. (3.2.1.3)
   Glycogen C6H10O5 + water → alpha-D-glucose  (cytosol)
   Genes: CCE91275

45. dATP:D-glucose 6-phosphotransferase (2.7.1.1)
   dATP(4-) + alpha-D-glucose → dADP(3-) + alpha-D-glucose 6-phosphate(2-) + H+  (cytosol)
   Genes: CCE91559 or CCE92233

46. glycosidase (3.2.1.-)
   salicin + water ⇌ salicyl alcohol + alpha-D-glucose  (cytosol)

47. artificial
   5.5507 Glycogen C6H10O5 → glycogen 1 g  (cytosol)

48. (2.7.1.40)
   H+ + phosphonatoenolpyruvate + UDP(3-) → pyruvate + UTP(4-)  (cytosol)
   Genes: CCE94265

49. (R)-Lactate:NAD+ oxidoreductase (1.1.1.28)
   H+ + NADH(2-) + pyruvate → (R)-lactate + NAD(1-)  (cytosol)
   Genes: CCE92824 or CCE91593

50. L-histidinol:NAD+ oxidoreductase (1.1.1.23)
   water + L-histidinol(1+) + 2 NAD(1-) → 3 H+ + L-histidine zwitterion + 2 NADH(2-)  (cytosol)
   Genes: CCE92266 or CCE93041

51. dihydrofolate:NAD+ oxidoreductase (1.5.1.3)
   dihydrofolate(2-) + NAD(1-) ⇌ folate(2-) + H+ + NADH(2-)  (cytosol)
   Genes: CCE90498

52. dihydrofolate:NADP+ oxidoreductase (1.5.1.3)
   folate(2-) + H+ + NADPH(4-) → dihydrofolate(2-) + NADP(3-)  (cytosol)
   Genes: CCE90498

53. 5.6.7.8-tetrahydrofolate:NADP+ oxidoreductase (1.5.1.3)
   folate(2-) + 2 H+ + 2 NADPH(4-) → 2 NADP(3-) + (6S)-5,6,7,8-tetrahydrofolate  (cytosol)
   Genes: CCE90498

54. alcohol dehydrogenase (1.1.1.-)_1_1_1_0_0
   4-hydroxybenzaldehyde + NADH(2-) + H+ → 4-hydroxybenzyl alcohol + NAD(1-)  (cytosol)

55. (1.2.3.-) 1 1 1 0 0
   4-hydroxybenzyl alcohol + dioxygen → 4-hydroxybenzaldehyde + hydrogen peroxide  (cytosol)

56. spontaneous
   (S)-2-acetolactate + NAD(1-) → carbon dioxide + diacetyl + NADH(2-) + H+  (cytosol)

57. (S)-mandelate:NAD+ 2-oxidoreductase (1.1.1.379)_1_1_1_0_0, EC 1.1.1.-
   phenylglyoxylate + H+ + NADH(2-) → (S)-mandelate + NAD(1-)  (cytosol)
   Genes: CCE92299

58. L-iditol:NAD+ 2-oxidoreductase (1.1.1.14)
   L-iditol + NAD(1-) ⇌ H+ + NADH(2-) + L-sorbopyranose  (cytosol)
   Genes: CCE90928

59. alcohol dehydrogenase (1.1.1.1)
   3-methylthiopropanal + H+ + NADH(2-) → methionol + NAD(1-)  (cytosol)
   Genes: CCE93846

60. (R)-2-hydroxyglutarate:NAD+ 2-oxidireductase (1.1.1.399)_1_1_1_0_0
   (R)-2-hydroxyglutarate + NAD(1-) ⇌ 2-oxoglutarate + H+ + NADH(2-)  (cytosol)
   Genes: CCE94030

61. (1.2.1.-) 0 0 0 1 1
   veratric acid + NADH(2-) + H+ → veratraldehyde + NAD(1-) + water  (cytosol)

62. alcohol dehydrogenase (1.1.1.-)_0_0_0_1_1
   veratraldehyde + NADPH(4-) + H+ → veratryl alcohol + NADP(3-)  (cytosol)

63. (1.2.1.-)
   L-aspartic acid 4-semialdehyde betaine + water + NAD(1-) → L-aspartate + 2 H+ + NADH(2-)  (cytosol)

64. 4-Aminobutyraldehyde:NAD+ oxidoreductase(1.2.1.3|1.2.1.19|1.2.1.-)
   4-ammoniobutanal + water + NAD(1-) → 4-aminobutanoate + 3 H+ + NADH(2-)  (cytosol)
   Genes: CCE89546 or CCE94304 or CCE94042

65. D-glucitol:NADP+ oxidoreductase (1.1.1.289)
   H+ + NADPH(4-) + L-sorbopyranose → NADP(3-) + D-sorbitol  (cytosol)
   Genes: CCE90365 or CCE93874 or CCE94313

66. ATP:D-fructose-6-phosphate 1-phosphotransferase (2.7.1.11)
   beta-D-fructofuranose 6-phosphate(2-) + UTP(4-) → beta-D-fructofuranose 1,6-bisphosphate(4-) + H+ + UDP(3-)  (cytosol)
   Genes: CCE92233 or CCE91559

67. (2.7.1.11)
   sedoheptulose 7-phosphate(2-) + UTP(4-) → H+ + sedoheptulose 1,7-bisphosphate(4-) + UDP(3-)  (cytosol)
   Genes: CCE92233 or CCE91559

68. Uridine triphosphate:AMP phosphotransferase  (2.7.4.10)
   AMP(2-) + UTP(4-) → ADP(3-) + UDP(3-)  (cytosol)
   Genes: CCE89460

69. (2.7.4.3)
   UMP(2-) + UTP(4-) → 2 UDP(3-)  (cytosol)
   Genes: CCE89460 or CCE90324

70. artificial
   0.716 ATP(4-) + 0.697 CTP(4-) + 0.718 GTP(4-) + water + 3.064 H+ + 0.934 UTP(4-) → 3.064 diphosphate(3-) + RNA 1 g  (cytosol)

71. Glycogen synthase (2.4.1.11)
   water + UDP-D-glucose(2-) → (1,4-alpha-D-glucosyl)n + H+ + UDP(3-)  (cytosol)
   Genes: CCE90760

72. (2.4.1.18)
   (1,4-alpha-D-glucosyl)n → Glycogen C6H10O5  (cytosol)
   Genes: CCE90697

73. (2.4.2.-|4.1.3.-)
   L-glutamine zwitterion + 5-[(5-phospho-1-deoxy-D-ribulos-1-ylimino)methylamino]-1-(5-phospho-beta-D-ribosyl)imidazole-4-carboxamide(4-) → 5-amino-1-(5-phospho-D-ribosyl)imidazole-4-carboxamide(2-) + D-erythro-1-(imidazol-4-yl)glycerol 3-phosphate(2-) + L-glutamate + H+  (cytosol)

74. acetyl-CoA:L-glutamate N-acetyltransferase (2.3.1.1)
   acetyl-CoA(4-) + L-glutamate → N-acetyl-L-glutamate(2-) + coenzyme A(4-) + H+  (cytosol)
   Genes: CCE91752

75. ATP:N-acetyl-L-glutamate 5-phosphotransferase (2.7.2.8)
   N-acetyl-L-glutamate(2-) + ATP(4-) → N-acetyl-L-glutamyl 5-phosphate + ADP(3-)  (cytosol)
   Genes: CCE94052

76. N-acetyl-L-glutamate-5-semialdehyde:NADP+ 5-oxidoreductase (phosphrylating) (1.2.1.38)
   N-acetyl-L-glutamyl 5-phosphate + 2 H+ + NADPH(4-) → N-acetyl-L-glutamate 5-semialdehyde + NADP(3-) + hydrogenphosphate  (cytosol)
   Genes: CCE89546 or CCE94304 or CCE94042

77. N2-Acetyl-L-ornithine:2-oxoglutarate aminotransferase (2.6.1.11)
   N-acetyl-L-glutamate 5-semialdehyde + L-glutamate → N(2)-acetyl-L-ornithine zwitterion + 2-oxoglutarate + H+  (cytosol)
   Genes: CCE89583 or CCE89526

78. N2-Acetyl-L-ornithine:L-glutamate N-acetyltransferase (2.3.1.35)
   N(2)-acetyl-L-ornithine zwitterion + L-glutamate → N-acetyl-L-glutamate(2-) + L-ornithinium(1+)  (cytosol)
   Genes: CCE90850

79. Acetyl-CoA:carnitine O-acetyltransferase (2.3.1.7)
   acetyl-CoA(4-) + L-carnitine ⇌ O-acetyl-L-carnitine + coenzyme A(4-)  (cytosol)
   Genes: CCE93920

80. medium-chain acyl-CoA ligase (6.2.1.1|6.2.1.2)
   ATP(4-) + coenzyme A(4-) + hexanoate → AMP(2-) + hexanoyl-CoA(4-) + diphosphate(3-)  (cytosol)
   Genes: CCE94295

81. 5'-nucleotidase, EC 3.1.3.5, 3.1.3.99
   AMP(2-) + water → adenosine + hydrogenphosphate  (cytosol)
   Genes: CCE89697

82. purine-nucleoside phosphorylase (2.4.2.1)
   adenosine + hydrogenphosphate ⇌ adenine + alpha-D-ribose 1-phosphate(2-)  (cytosol)
   Genes: CCE91098

83. acyl-CoA hydrolase (3.1.2.2|3.1.2.20)
   water + hexanoyl-CoA(4-) → coenzyme A(4-) + H+ + hexanoate  (cytosol)
   Genes: CCE92739

84. long-chain-fatty-acid:CoA ligase (AMP-forming) (6.2.1.3)
   ATP(4-) + coenzyme A(4-) + (9Z,12Z)-linoleate → AMP(2-) + (9Z,12Z)-linoleoyl-CoA + diphosphate(3-)  (cytosol)
   Genes: CCE94138

85. acyl-CoA thioesterase (3.1.2.2|3.1.2.20)
   water + (9Z,12Z)-linoleoyl-CoA → coenzyme A(4-) + H+ + (9Z,12Z)-linoleate  (cytosol)
   Genes: CCE92739

86. long-chain-fatty-acid:CoA ligase (AMP-forming) (6.2.1.3)
   ATP(4-) + coenzyme A(4-) + (9Z)-oleate → AMP(2-) + (9Z)-oleoyl-CoA + diphosphate(3-) + H+  (cytosol)
   Genes: CCE94138

87. oleoyl-CoA hydrolase (3.1.2.2|3.1.2.20)
   water + (9Z)-oleoyl-CoA → coenzyme A(4-) + (9Z)-oleate  (cytosol)
   Genes: CCE92739

88. medium-chain acyl-CoA ligase (6.2.1.1|6.2.1.2)
   ATP(4-) + butyrate + coenzyme A(4-) → AMP(2-) + butyryl-CoA(4-) + diphosphate(3-)  (cytosol)
   Genes: CCE94295

89. acyl-CoA hydrolase (3.1.2.2|3.1.2.20)
   water + butyryl-CoA(4-) → coenzyme A(4-) + H+ + butyrate  (cytosol)
   Genes: CCE92739

90. long-chain-fatty-acid:CoA ligase (AMP-forming) (6.2.1.3)
   ATP(4-) + coenzyme A(4-) + decanoate → AMP(2-) + decanoyl-CoA + diphosphate(3-)  (cytosol)
   Genes: CCE94138

91. acyl-CoA hydrolase (3.1.2.2|3.1.2.20)
   water + decanoyl-CoA → coenzyme A(4-) + H+ + decanoate  (cytosol)
   Genes: CCE92739

92. long-chain-fatty-acid:CoA ligase (AMP-forming) (6.2.1.3)
   ATP(4-) + coenzyme A(4-) + undecanoate → AMP(2-) + diphosphate(3-) + undecanoyl-CoA + 2 H+  (cytosol)
   Genes: CCE94138

93. acyl-CoA hydrolase (3.1.2.2|3.1.2.20)
   undecanoyl-CoA + water + H+ → undecanoate + coenzyme A(4-)  (cytosol)
   Genes: CCE92739

94. long-chain-fatty-acid:CoA ligase (AMP-forming) (6.2.1.3)
   ATP(4-) + coenzyme A(4-) + dodecanoate → AMP(2-) + dodecanoyl-CoA + diphosphate(3-)  (cytosol)
   Genes: CCE94138

95. acyl-CoA hydrolase (3.1.2.2|3.1.2.19|3.1.2.20)
   water + dodecanoyl-CoA → coenzyme A(4-) + H+ + dodecanoate  (cytosol)
   Genes: CCE92739

96. long-chain-fatty-acid:CoA ligase (AMP-forming) (6.2.1.3)
   ATP(4-) + coenzyme A(4-) + tetradecanoate → AMP(2-) + diphosphate(3-) + myristoyl-CoA(4-)  (cytosol)
   Genes: CCE94138

97. long-chain fatty-acyl-CoA hydrolase (3.1.2.2|3.1.2.20)
   water + myristoyl-CoA(4-) → coenzyme A(4-) + H+ + tetradecanoate  (cytosol)
   Genes: CCE92739

98. long-chain-fatty-acid---CoA ligase (6.2.1.3)
   ATP(4-) + coenzyme A(4-) + palmitate → AMP(2-) + palmitoyl-CoA(4-) + diphosphate(3-)  (cytosol)
   Genes: CCE94138

99. artificial
   0.5665 (9Z)-palmitoleoyl-CoA + 0.2503 (9Z)-oleoyl-CoA + 0.1533 palmitoyl-CoA(4-) + 0.0184 stearoyl-CoA(4-) + 0.0115 myristoyl-CoA(4-) → acyl-CoA  (cytosol)

100. long-chain-fatty-acid---CoA ligase (6.2.1.3)
   ATP(4-) + coenzyme A(4-) + (9Z)-hexadecenoate → AMP(2-) + (9Z)-palmitoleoyl-CoA + diphosphate(3-)  (cytosol)
   Genes: CCE94138

101. palmitoyl-CoA hydrolase (3.1.2.2|3.1.2.20)
   water + (9Z)-palmitoleoyl-CoA → coenzyme A(4-) + H+ + (9Z)-hexadecenoate  (cytosol)
   Genes: CCE92739

102. long-chain-fatty-acid---CoA ligase (6.2.1.3)
   ATP(4-) + coenzyme A(4-) + H+ + stearate → AMP(2-) + diphosphate(3-) + stearoyl-CoA(4-)  (cytosol)
   Genes: CCE94138

103. long-chain-fatty-acid---CoA ligase (6.2.1.3)
   ATP(4-) + coenzyme A(4-) + lignocerate → AMP(2-) + diphosphate(3-) + tetracosanoyl-CoA  (cytosol)
   Genes: CCE94138

104. (3.1.2.-)
   water + tetracosanoyl-CoA → coenzyme A(4-) + H+ + lignocerate  (cytosol)

105. long-chain-fatty-acid---CoA ligase (6.2.1.3)
   ATP(4-) + coenzyme A(4-) + heptanoate → AMP(2-) + heptanoyl-CoA + diphosphate(3-)  (cytosol)
   Genes: CCE94138

106. acyl-CoA hydrolase (3.1.2.2|3.1.2.20)
   heptanoyl-CoA + water → heptanoate + coenzyme A(4-) + H+  (cytosol)
   Genes: CCE92739

107. long-chain-fatty-acid---CoA ligase (6.2.1.3)
   ATP(4-) + coenzyme A(4-) + octanoate → AMP(2-) + octanoyl-CoA(4-) + diphosphate(3-)  (cytosol)
   Genes: CCE94138

108. acyl-CoA hydrolase (3.1.2.2|3.1.2.20)
   water + octanoyl-CoA(4-) → coenzyme A(4-) + H+ + octanoate  (cytosol)
   Genes: CCE92739

109. long-chain-fatty-acid---CoA ligase (6.2.1.3)
   ATP(4-) + coenzyme A(4-) + nonanoate → AMP(2-) + nonanoyl-CoA + diphosphate(3-)  (cytosol)
   Genes: CCE94138

110. acyl-CoA hydrolase (3.1.2.2|3.1.2.20)
   nonanoyl-CoA + water → nonanoate + coenzyme A(4-) + H+  (cytosol)
   Genes: CCE92739

111. long-chain-fatty-acid:CoA ligase (AMP-forming) (6.2.1.3)
   (9Z)-myristoleate + ATP(4-) + coenzyme A(4-) → (9Z)-tetradecenoyl-CoA + AMP(2-) + diphosphate(3-)  (cytosol)
   Genes: CCE94138

112. long-chain-fatty-acid:CoA ligase (AMP-forming) (6.2.1.3)
   (10E)-heptadecenoate + ATP(4-) + coenzyme A(4-) → (10E)-heptadecenoyl-CoA + AMP(2-) + diphosphate(3-)  (cytosol)
   Genes: CCE94138

113. long-chain-fatty-acid:CoA ligase (AMP-forming) (6.2.1.3)
   (10Z)-heptadecenoate + ATP(4-) + coenzyme A(4-) → (10Z)-heptadecenoyl-CoA + AMP(2-) + diphosphate(3-)  (cytosol)
   Genes: CCE94138

114. long-chain-fatty-acid---CoA ligase (6.2.1.3)
   heptadecanoate + ATP(4-) + coenzyme A(4-) → heptadecanoyl-CoA + AMP(2-) + diphosphate(3-)  (cytosol)
   Genes: CCE94138

115. long-chain-fatty-acid---CoA ligase (6.2.1.3)
   arachidate + ATP(4-) + coenzyme A(4-) → icosanoyl-CoA(4-) + AMP(2-) + diphosphate(3-)  (cytosol)
   Genes: CCE94138

116. long-chain-fatty-acid---CoA ligase (6.2.1.3)
   behenate + ATP(4-) + coenzyme A(4-) → behenoyl-CoA(4-) + AMP(2-) + diphosphate(3-)  (cytosol)
   Genes: CCE94138

117. long-chain-fatty-acid---CoA ligase (6.2.1.3)
   cerotate + ATP(4-) + coenzyme A(4-) → hexacosanoyl-CoA + AMP(2-) + diphosphate(3-)  (cytosol)
   Genes: CCE94138

118. (2.3.1.7)
   L-carnitine + propionyl-CoA(4-) ⇌ O-propanoylcarnitine + coenzyme A(4-)  (cytosol)
   Genes: CCE93920

119. acetyl-CoA transferase (2.8.3.-)_1_0_1_1_1
   acetate + myristoyl-CoA(4-) ⇌ acetyl-CoA(4-) + tetradecanoate  (cytosol)

120. (2.3.1.-)
   acetyl-CoA(4-) + L-lysinium → N(6)-acetyl-L-lysine + coenzyme A(4-) + H+  (cytosol)

121. lysyl oxidase (3.5.1.98)
   N(6)-acetyl-L-lysine + water ⇌ acetate + L-lysinium  (cytosol)
   Genes: CCE93583

122. acetyl-CoA hydrolase (3.1.2.1)
   water + acetyl-CoA(4-) → acetate + coenzyme A(4-) + H+  (cytosol)
   Genes: CCE90579

123. geranylgeranyl-diphosphate:geranylgeranyl-diphosphate geranylgeranyltransferase (15-cis-phytoene forming) (2.5.1.32)
   2 geranylgeranyl diphosphate(3-) → 15-cis-phytoene + 2 diphosphate(3-)  (cytosol)
   Genes: CCE92783

124. chorismate:L-glutamine aminotransferase (second step) (2.6.1.85)
   4-amino-4-deoxychorismate(1-) + water → chorismate(2-) + ammonium  (cytosol)
   Genes: CCE90091

125. ATP:Sedoheptulose 7-phosphate 1-phosphotransferase (2.7.1.11)
   CTP(4-) + sedoheptulose 7-phosphate(2-) → CDP(3-) + H+ + sedoheptulose 1,7-bisphosphate(4-)  (cytosol)
   Genes: CCE92233 or CCE91559

126. (3.6.1.5)
   dATP(4-) + 2 water → dAMP(2-) + 2 H+ + 2 diphosphate(3-)  (cytosol)
   Genes: CCE94171

127. adenylate kinase (2.7.4.3)
   dAMP(2-) + dATP(4-) → 2 dADP(3-)  (cytosol)
   Genes: CCE89460 or CCE90324

128. (2.7.8.-)
   CDP-diacylglycerol(2-) + phosphatidylglycerol(1-) → cardiolipin(2-) + CMP(2-) + H+  (mitochondrion)

129. artificial
   cardiolipin(2-) + 2 H+ → 1.3746 cardiolipin 1 g (monounsaturated)  (mitochondrion)

130. sterol estarase (3.1.1.13)
   episterol ester + water → 9xi-episterol + fatty acid  (lipid particle)
   Genes: CCE90361

131. sterol estarase (3.1.1.13)
   ergosteryl ester + water → ergosterol + fatty acid  (lipid particle)
   Genes: CCE90361

132. sterol estarase (3.1.1.13)
   fecosterol ester + water → fatty acid + fecosterol  (lipid particle)
   Genes: CCE90361

133. sterol estarase (3.1.1.13)
   water + lanosteryl ester → fatty acid + lanosterol  (lipid particle)
   Genes: CCE90361

134. sterol estarase (3.1.1.13)
   water + zymosterol ester → fatty acid + zymosterol  (lipid particle)
   Genes: CCE90361

135. phosphatidylcholine acylhydrolase (3.1.1.4|3.1.1.5), EC 3.1.1.32
   2 water + 1,2-diacyl-sn-glycero-3-phosphocholine → 2 fatty acid + sn-glycero-3-phosphocholine + H+  (cytosol)
   Genes: CCE91684

136. artificial
   fatty acid → 0.1533 palmitate + 0.5665 (9Z)-hexadecenoate + 0.0184 stearate + 0.2503 (9Z)-oleate + 0.0115 tetradecanoate  (cytosol)

137. [acyl-carrier-protein] hydrolase (3.1.2.14|3.1.2.21)
   pimeloyl-[acp] + water → pimelate(2-) + holo-[acp] + H+  (cytosol)
   Genes: CCE92739

138. acyl-CoA hydrolase (3.1.2.2|3.1.2.20)
   pentanoyl-CoA(4-) + water → pentanoate + coenzyme A(4-) + H+  (cytosol)
   Genes: CCE92739

139. acyl-CoA hydrolase (3.1.2.2|3.1.2.20), EC 3.1.2.19
   water + dodecanoyl-CoA → coenzyme A(4-) + H+ + dodecanoate  (mitochondrion)
   Genes: CCE92739

140. CoA nucleotidohydrolase (3.6.1.-)
   coenzyme A(4-) + water → 2 H+ + D-pantetheine 4'-phosphate(2-) + adenosine 3',5'-bismonophosphate(4-)  (mitochondrion)

141. adenosine-3'.5'-bisphosphate 3'-phosphohydrolase (3.1.3.7)
   water + adenosine 3',5'-bismonophosphate(4-) → AMP(2-) + hydrogenphosphate  (mitochondrion)
   Genes: CCE92049

142. Uridine triphosphate:AMP phosphotransferase  (2.7.4.10)
   AMP(2-) + UTP(4-) → ADP(3-) + UDP(3-)  (mitochondrion)
   Genes: CCE89460

143. (7.2.2.19|7.1.2.2|7.1.2.1), EC 3.6.3.14
   ADP(3-) + 3 H+ + hydrogenphosphate → ATP(4-) + water + 2 H+  (mitochondrion)
   Genes: CCE89546 or CCE94304 or CCE94042

144. 3-hydroxypropionyl-CoA synthetase (6.2.1.-)
   3-hydroxypropionate + ATP(4-) + coenzyme A(4-) → 3-hydroxypropanoyl-CoA(4-) + ADP(3-) + hydrogenphosphate  (mitochondrion)

145. ATP:pyruvate 2-O-phosphotransferase (2.7.1.40)
   ADP(3-) + H+ + phosphonatoenolpyruvate → ATP(4-) + pyruvate  (mitochondrion)
   Genes: CCE94265

146. medium-chain acyl-CoA ligase (6.2.1.1|6.2.1.2)
   ATP(4-) + coenzyme A(4-) + hexanoate → AMP(2-) + hexanoyl-CoA(4-) + diphosphate(3-)  (mitochondrion)
   Genes: CCE94295

147. 5'-nucleotidase
   AMP(2-) + water → adenosine + hydrogenphosphate  (mitochondrion)
   Genes: CCE89697

148. S-Adenosyl-L-homocysteine hydrolase (3.3.1.1)
   S-adenosyl-L-homocysteine zwitterion + water + H+ ⇌ adenosine + L-homocysteine zwitterion  (mitochondrion)
   Genes: CCE92197

149. AMP:thymidine 5'-phosphotransferase (2.7.1.114)_0_1_0_0_0
   AMP(2-) + thymidine ⇌ adenosine + dTMP(2-)  (mitochondrion)
   Genes: CCE92233 or CCE91559

150. S-Adenosyl-L-methionine:L-homocysteine S-methyltransferase (2.1.1.10)
   L-homocysteine zwitterion + S-adenosyl-L-methionine zwitterion → S-adenosyl-L-homocysteine zwitterion + 2 H+ + L-methionine zwitterion  (mitochondrion)
   Genes: CCE92812 or CCE92267

151. Orotidine-5'-phosphate:diphosphate phospho-D-ribosyl-transferase (2.4.2.10)_0_1_0_0_0
   5-O-phosphonato-alpha-D-ribofuranosyl diphosphate(5-) + orotate ⇌ orotidine 5'-phosphate(3-) + diphosphate(3-)  (mitochondrion)
   Genes: CCE90199

152. orotidine-5'-phosphate carboxy-lyase (UMP-forming) (4.1.1.23)_0_1_0_0_0
   H+ + orotidine 5'-phosphate(3-) → carbon dioxide + UMP(2-)  (mitochondrion)
   Genes: CCE90656

153. (2.7.4.3)
   UMP(2-) + UTP(4-) → 2 UDP(3-)  (mitochondrion)
   Genes: CCE89460 or CCE90324

154. (2.7.1.40)
   H+ + phosphonatoenolpyruvate + UDP(3-) → pyruvate + UTP(4-)  (mitochondrion)
   Genes: CCE94265

155. (R)-2-hydroxyglutarate:pyruvate oxidoreductase [(R)-lactate-forming] (1.1.99.40)
   2-oxoglutarate + (R)-lactate ⇌ (R)-2-hydroxyglutarate + pyruvate  (mitochondrion)
   Genes: CCE94017

156. (1.1.99.40)
   2-oxoglutarate + (S)-malate ⇌ (R)-2-hydroxyglutarate + oxaloacetate(2-)  (mitochondrion)
   Genes: CCE94017

157. ATP:oxaloacetate carboxy-lyase (transphosphorylating phosphoenolpyruvate-forming) (4.1.1.49)
   ATP(4-) + oxaloacetate(2-) → ADP(3-) + carbon dioxide + phosphonatoenolpyruvate  (mitochondrion)
   Genes: CCE90341

158. ATP:dUMP phosphotransferase (2.7.4.4|2.7.4.9)
   ATP(4-) + dUMP(2-) ⇌ ADP(3-) + dUDP(3-)  (mitochondrion)
   Genes: CCE92867

159. ATP:GDP phosphotransferase (2.7.4.6)
   ATP(4-) + GDP(3-) ⇌ ADP(3-) + GTP(4-)  (mitochondrion)
   Genes: CCE90828

160. ATP:CDP phosphotransferase (2.7.4.6)
   ATP(4-) + CDP(3-) ⇌ ADP(3-) + CTP(4-)  (mitochondrion)
   Genes: CCE90828

161. ATP:dGDP phosphotransferase (2.7.4.6)
   ATP(4-) + dGDP(3-) ⇌ ADP(3-) + dGTP(4-)  (mitochondrion)
   Genes: CCE90828

162. ATP:dUDP phosphotransferase (2.7.4.6)
   ATP(4-) + dUDP(3-) ⇌ ADP(3-) + dUTP(4-)  (mitochondrion)
   Genes: CCE90828

163. ATP:dADP phosphotransferase (2.7.4.6)
   ATP(4-) + dADP(3-) ⇌ ADP(3-) + dATP(4-)  (mitochondrion)
   Genes: CCE90828

164. ATP:3-phospho-D-glycerate 1-phosphotransferase (2.7.2.3)_0_1_1_0_0
   3-phosphonato-D-glyceroyl phosphate(4-) + ADP(3-) ⇌ 3-phosphonato-D-glycerate(3-) + ATP(4-)  (mitochondrion)
   Genes: CCE90704

165. D-phosphoglycerate 2.3-phosphomutase (5.4.2.11|5.4.2.12)_0_1_1_0_0
   3-phosphonato-D-glycerate(3-) ⇌ 2-phosphonato-D-glycerate(3-)  (mitochondrion)
   Genes: CCE90493

166. 2-phospho-D-glycerate hydro-lyase (phosphoenolpyruvate-forming) (4.2.1.11)_0_1_1_0_0
   2-phosphonato-D-glycerate(3-) ⇌ water + phosphonatoenolpyruvate  (mitochondrion)
   Genes: CCE91276

167. NTP:pyruvate O2-phosphotransferase (2.7.1.40)
   CDP(3-) + H+ + phosphonatoenolpyruvate → CTP(4-) + pyruvate  (mitochondrion)
   Genes: CCE94265

168. (R)-Lactate:NAD+ oxidoreductase (1.1.1.28)
   H+ + NADH(2-) + pyruvate → (R)-lactate + NAD(1-)  (mitochondrion)
   Genes: CCE92824 or CCE91593

169. Dihydrolipoamide:NAD+ oxidoreductase (1.8.1.4)
   (R)-dihydrolipoamide + NAD(1-) ⇌ H+ + (R)-lipoamide + NADH(2-)  (mitochondrion)
   Genes: CCE90971

170. (1.14.13.-)
   2-hexaprenyl-6-methoxy-3-methyl-1,4-benzoquinone + H+ + NADH(2-) + dioxygen → 2-hexaprenyl-5-hydroxy-6-methoxy-3-methyl-1,4-benzoquinone + water + NAD(1-)  (mitochondrion)

171. primary alcohol:NAD+ oxidoreductase (1.1.1.1)
   2-Methylbutanal + H+ + NADH(2-) ⇌ 2-methylbutan-1-ol + NAD(1-)  (mitochondrion)
   Genes: CCE93846

172. primary alcohol:NAD+ oxidoreductase (1.1.1.1)
   2-methylpropanal + H+ + NADH(2-) ⇌ isobutanol + NAD(1-)  (mitochondrion)
   Genes: CCE93846

173. choline dehydrogenase (1.1.1.1)
   choline + NAD(1-) ⇌ betaine aldehyde + H+ + NADH(2-)  (mitochondrion)
   Genes: CCE93846

174. choline dehydrogenase (1.1.1.1)
   betaine aldehyde + H+ + NADPH(4-) → choline + NADP(3-)  (mitochondrion)
   Genes: CCE93846

175. NADH:ubiquinone oxidoreductase (1.6.5.2|1.6.5.9|1.6.5.11 )
   H+ + NADH(2-) + ubiquinone-6 → NAD(1-) + ubiquinol-6  (mitochondrion)
   Genes: CCE90152 or CCE93679

176. 4-Hydroxyphenylacetaldehyde:NAD+ oxidoreductase (1.2.1.5|1.2.1.29|1.2.1.53)
   (4-hydroxyphenyl)acetaldehyde + water + NAD(1-) → (4-hydroxyphenyl)acetate + 2 H+ + NADH(2-)  (mitochondrion)
   Genes: CCE89546 or CCE94304 or CCE94042

177. 4-Hydroxyphenylacetaldehyde:NADP+ oxidoreductase (1.2.1.5)
   (4-hydroxyphenyl)acetate + 2 H+ + NADPH(4-) → (4-hydroxyphenyl)acetaldehyde + water + NADP(3-)  (mitochondrion)
   Genes: CCE89546 or CCE94304 or CCE94042

178. glycine cleavage system (1.4.4.2|1.8.1.4|2.1.2.10)
   glycine zwitterion + NAD(1-) + (6S)-5,6,7,8-tetrahydrofolate ⇌ carbon dioxide + (6R)-5,10-methylenetetrahydrofolate(2-) + NADH(2-) + ammonium  (mitochondrion)
   Genes: CCE90952 or CCE91791

179. 5.10-methylenetetrahydrofolate:NAD+ oxidoreductase (1.5.1.15)
   (6R)-5,10-methylenetetrahydrofolate(2-) + NAD(1-) ⇌ (6R)-5,10-methenyltetrahydrofolate + NADH(2-)  (mitochondrion)
   Genes: CCE90379

180. 5.6.7.8-tetrahydrofolate:NAD+ oxidoreductase (1.5.1.3)
   NAD(1-) + (6S)-5,6,7,8-tetrahydrofolate ⇌ dihydrofolate(2-) + H+ + NADH(2-)  (mitochondrion)
   Genes: CCE90498

181. ATP:NADH 2'-phosphotransferase (2.7.1.86)
   ATP(4-) + NADH(2-) → ADP(3-) + H+ + NADPH(4-)  (mitochondrion)
   Genes: CCE93526

182. ATP:dCMP phosphotransferase (2.7.4.14|2.7.4.25)_0_1_0_0_0
   dCMP(2-) + ATP(4-) ⇌ dCDP(3-) + ADP(3-)  (mitochondrion)
   Genes: CCE90891

183. (1.1.1.86)
   (S)-2-acetyl-2-hydroxybutanoate + H+ + NADPH(4-) → (2R,3R)-2,3-dihydroxy-3-methylpentanoate + NADP(3-)  (mitochondrion)
   Genes: CCE92427

184. (1.14.13.-)
   3-hexaprenyl-4-aminobenzoate + H+ + NADPH(4-) + dioxygen → 3-hexaprenyl-4,5-dihydroxybenzoate + water + NADP(3-)  (mitochondrion)

185. enoyl-[acyl-carrier-protein] reductase (NADPH) (1.3.1.10|1.3.1.39|1.3.1.104)
   NADPH(4-) + (2E)-dodecenoyl-[acp] → H+ + NADP(3-) + dodecanoyl-[acp]  (mitochondrion)
   Genes: CCE90361

186. enoyl-[acyl-carrier-protein] reductase (NADPH) (1.3.1.10|1.3.1.39|1.3.1.104)
   NADPH(4-) + (2E)-hexadecenoyl-[acp] → H+ + NADP(3-) + palmitoyl-[acp]  (mitochondrion)
   Genes: CCE90361

187. beta-ketoacyl synthetase (2.3.1.41), EC 2.3.1.85, 2.3.1.86, 2.3.1.179, 2.3.1.-
   palmitoyl-[acp] + malonyl-[acp] → 3-oxo-stearoyl-[acp] + holo-[acp] + carbon dioxide + H+  (mitochondrion)
   Genes: CCE94060

188. enoyl-[acyl-carrier-protein] reductase (NADPH) (1.3.1.10|1.3.1.39|1.3.1.104)
   NADPH(4-) + (2E)-hexenoyl-[acp] → H+ + hexanoyl-[acp] + NADP(3-)  (mitochondrion)
   Genes: CCE90361

189. beta-ketoacyl synthetase (2.3.1.41), EC 2.3.1.85, 2.3.1.86, 2.3.1.179, 2.3.1.-
   hexanoyl-[acp] + malonyl-[acp] + H+ → 3-oxo-octanoyl-[acp] + holo-[acp] + carbon dioxide  (mitochondrion)
   Genes: CCE94060

190. enoyl-[acyl-carrier-protein] reductase (NADPH) (1.3.1.10|1.3.1.39|1.3.1.104)
   NADPH(4-) + (2E)-octenoyl-[acp] → H+ + NADP(3-) + octanoyl-[acp]  (mitochondrion)
   Genes: CCE90361

191. beta-ketoacyl synthetase (2.3.1.41)_0_0_1_0_0, EC 2.3.1.85, 2.3.1.86, 2.3.1.179, 2.3.1.-
   octanoyl-[acp] + malonyl-[acp] + H+ → 3-oxo-decanoyl-[acp] + holo-[acp] + carbon dioxide  (mitochondrion)
   Genes: CCE94060

192. enoyl-[acyl-carrier-protein] reductase (NADPH) (1.3.1.10|1.3.1.39|1.3.1.104)
   (2E)-butenoyl-[acp] + NADPH(4-) → butyryl-[acp] + H+ + NADP(3-)  (mitochondrion)
   Genes: CCE90361

193. NADPH:ferricytochrome oxidoreductase (1.6.2.4)
   ferricytochrome c + 2 NADPH(4-) → ferrocytochrome c + H+ + 2 NADP(3-)  (mitochondrion)
   Genes: CCE92578

194. ferrocytochrome-c:hydrogen-peroxide oxidoreductase (1.11.1.5)
   2 ferrocytochrome c + hydrogen peroxide → 2 ferricytochrome c + 2 water  (mitochondrion)
   Genes: CCE90131 or CCE91248

195. Complex III (7.1.1.8), EC 1.10.2.2
   2 ferricytochrome c + 4 H+ + ubiquinol-6 → 2 ferrocytochrome c + 4 H+ + ubiquinone-6  (mitochondrion)
   Genes: CCE90664

196. Complex IV - Ferrocytochrome-c:oxygen oxidoreductase (1.7.2.1|1.9.3.1), EC 7.1.1.9
   4 ferrocytochrome c + 8 H+ + dioxygen → 4 ferricytochrome c + 2 water + 4 H+  (mitochondrion)

197. primary alcohol:NAD+ oxidoreductase (1.1.1.1)
   2-Methylbutanal + H+ + NADPH(4-) → 2-methylbutan-1-ol + NADP(3-)  (mitochondrion)
   Genes: CCE93846

198. alcohol dehydrogenase (isobutanol) (1.1.1.1)
   2-methylpropanal + H+ + NADPH(4-) → isobutanol + NADP(3-)  (mitochondrion)
   Genes: CCE93846

199. L-homoserine:NADP+ oxidoreductase (1.1.1.3)
   L-aspartic acid 4-semialdehyde betaine + H+ + NADPH(4-) → L-homoserine zwitterion + NADP(3-)  (mitochondrion)
   Genes: CCE91627

200. Acetyl-CoA:L-homoserine O-acetyltransferase (2.3.1.31)
   acetyl-CoA(4-) + L-homoserine zwitterion ⇌ O-acetyl-L-homoserine zwitterion + coenzyme A(4-)  (mitochondrion)
   Genes: CCE92480

201. O-acetyl-L-homoserine:hydrogen sulfide S-(3-amino-3-carboxypropyl)transferase (2.5.1.49)
   O-acetyl-L-homoserine zwitterion + hydrogen sulfide → acetate + H+ + L-homocysteine zwitterion  (mitochondrion)
   Genes: CCE92805

202. Acetate:CoA ligase (AMP-forming) (6.2.1.1)
   acetate + ATP(4-) + coenzyme A(4-) → acetyl-CoA(4-) + AMP(2-) + diphosphate(3-)  (mitochondrion)
   Genes: CCE94295

203. long-chain-fatty-acid:CoA ligase (AMP-forming) (6.2.1.3)
   ATP(4-) + coenzyme A(4-) + (3Z)-octenoate → AMP(2-) + (3Z)-octenoyl-CoA + diphosphate(3-)  (mitochondrion)
   Genes: CCE94138

204. long-chain-fatty-acid:CoA ligase (AMP-forming) (6.2.1.3)
   ATP(4-) + coenzyme A(4-) + (9Z,12Z,15Z)-alpha-linolenate + 2 H+ → AMP(2-) + (9Z,12Z,15Z)-alpha-linolenoyl-CoA + diphosphate(3-)  (mitochondrion)
   Genes: CCE94138

205. acyl-CoA hydrolase (3.1.2.2|3.1.2.20)
   water + (9Z,12Z,15Z)-alpha-linolenoyl-CoA → coenzyme A(4-) + 3 H+ + (9Z,12Z,15Z)-alpha-linolenate  (mitochondrion)
   Genes: CCE92739

206. medium-chain acyl-CoA ligase (6.2.1.1|6.2.1.2)
   butyrate + ATP(4-) + coenzyme A(4-) → butyryl-CoA(4-) + AMP(2-) + diphosphate(3-)  (mitochondrion)
   Genes: CCE94295

207. long-chain-fatty-acid:CoA ligase (AMP-forming) (6.2.1.3)
   ATP(4-) + coenzyme A(4-) + decanoate → AMP(2-) + decanoyl-CoA + diphosphate(3-)  (mitochondrion)
   Genes: CCE94138

208. acyl-CoA hydrolase (3.1.2.2|3.1.2.20)_0_0_1_0_0
   water + decanoyl-CoA → coenzyme A(4-) + H+ + decanoate  (mitochondrion)
   Genes: CCE92739

209. long-chain-fatty-acid---CoA ligase (6.2.1.3)
   ATP(4-) + coenzyme A(4-) + octanoate → AMP(2-) + octanoyl-CoA(4-) + diphosphate(3-)  (mitochondrion)
   Genes: CCE94138

210. Acyl-CoA:cholesterol O-acyltransferase (2.3.1.26)
   acyl-CoA + cholesterol + 2 H+ ⇌ cholesterol ester + coenzyme A(4-)  (mitochondrion)
   Genes: CCE90064

211. cholesterol ester acylhydrolase (3.1.1.13)
   cholesterol ester + water → fatty acid + cholesterol  (mitochondrion)
   Genes: CCE90361

212. L-Aspartate-4-semialdehyde:NADP+ oxidoreductase (phosphorylating) (1.2.1.11)
   4-phosphonato-L-aspartic acid(2-) + H+ + NADPH(4-) → L-aspartic acid 4-semialdehyde betaine + NADP(3-) + hydrogenphosphate  (mitochondrion)
   Genes: CCE93273

213. Aldehyde:NADP+ oxidoreductase (1.2.1.5)
   2 H+ + NADPH(4-) + phenylacetate → water + NADP(3-) + phenylacetaldehyde  (mitochondrion)
   Genes: CCE89546 or CCE94304 or CCE94042

214. Phenylacetaldehyde:NAD+ oxidoreductase (1.2.1.5|1.2.1.39)
   water + NAD(1-) + phenylacetaldehyde → 2 H+ + NADH(2-) + phenylacetate  (mitochondrion)
   Genes: CCE89546 or CCE94304 or CCE94042

215. (3.1.3.-)
   water + NADPH(4-) → NADH(2-) + hydrogenphosphate  (mitochondrion)

216. enoyl-[acyl-carrier-protein] reductase (NADPH) (1.3.1.10|1.3.1.39|1.3.1.104)
   (2E)-octadecenoyl-[acp] + NADPH(4-) → stearoyl-[acp] + H+ + NADP(3-)  (mitochondrion)
   Genes: CCE90361

217. glycerol:NADP+ oxidoreductase (1.1.1.2|1.1.1.21|1.1.1.72|1.1.1.372)_0_1_1_0_0
   D-glyceraldehyde + H+ + NADPH(4-) → glycerol + NADP(3-)  (mitochondrion)
   Genes: CCE92266 or CCE93041

218. NADPH:oxidized-thioredoxin oxidoreductase (1.8.1.9)_0_1_0_0_0
   oxidized thioredoxin + NADPH(4-) + H+ → reduced thioredoxin + NADP(3-)  (mitochondrion)
   Genes: CCE92456

219. 2'-Deoxycytidine diphosphate:oxidized-thioredoxin 2'-oxidoreductase (1.17.4.1)_0_1_0_0_0
   reduced thioredoxin + CDP(3-) → dCDP(3-) + oxidized thioredoxin + water  (mitochondrion)
   Genes: CCE89892 or CCE94047

220. 2'-Deoxyuridine 5'-diphosphate:oxidized-thioredoxin 2'-oxidoreductase (1.17.4.1)_0_1_0_0_0
   reduced thioredoxin + UDP(3-) → dUDP(3-) + water + oxidized thioredoxin  (mitochondrion)
   Genes: CCE89892 or CCE94047

221. enoyl-[acyl-carrier-protein] reductase (NADPH) (1.3.1.10|1.3.1.39|1.3.1.104)_0_0_1_0_0
   (2E)-decenoyl-[acp] + NADPH(4-) → H+ + NADP(3-) + decanoyl-[acp]  (mitochondrion)
   Genes: CCE90361

222. 5.10-Methylenetetrahydrofolate:dUMP C-methyltransferase (2.1.1.45)_0_1_0_0_0
   dUMP(2-) + (6R)-5,10-methylenetetrahydrofolate(2-) → dTMP(2-) + dihydrofolate(2-)  (mitochondrion)
   Genes: CCE90374

223. D-glyceraldehyde-3-phosphate:NAD+ oxidoreductase (phosphorylating) (1.2.1.12|1.2.1.59)_0_1_1_0_0
   D-glyceraldehyde 3-phosphate(2-) + NAD(1-) + hydrogenphosphate → 3-phosphonato-D-glyceroyl phosphate(4-) + H+ + NADH(2-)  (mitochondrion)
   Genes: CCE89546 or CCE94304 or CCE94042

224. D-Glyceraldehyde:NAD+ oxidoreductase (1.2.1.3)_0_1_1_0_0
   D-glyceraldehyde + water + NAD(1-) → D-glycerate + 2 H+ + NADH(2-)  (mitochondrion)
   Genes: CCE89546 or CCE94304 or CCE94042

225. ATP:(R)-glycerate 3-phosphotransferase (2.7.1.31)_0_1_1_0_0
   ATP(4-) + D-glycerate → 3-phosphonato-D-glycerate(3-) + ADP(3-) + H+  (mitochondrion)
   Genes: CCE92740

226. dATP:pyruvate 2-O-phosphotransferase (2.7.1.40)
   dADP(3-) + H+ + phosphonatoenolpyruvate → dATP(4-) + pyruvate  (mitochondrion)
   Genes: CCE94265

227. (3.6.1.5)
   dATP(4-) + 2 water → dAMP(2-) + 2 H+ + 2 diphosphate(3-)  (mitochondrion)
   Genes: CCE94171

228. adenylate kinase (2.7.4.3)
   dAMP(2-) + dATP(4-) → 2 dADP(3-)  (mitochondrion)
   Genes: CCE89460 or CCE90324

229. ATP:dAMP phosphotransferase (2.7.4.3|2.7.4.11)
   ATP(4-) + dAMP(2-) → ADP(3-) + dADP(3-)  (mitochondrion)
   Genes: CCE89460 or CCE90324